# Cardiolipin Biosynthesis CL(18:0/22:5(4Z,7Z,10Z,13Z,16Z)/16:0/22:6(4Z,7Z,10Z,13Z,16Z,19Z)) (SMP0651222)

Organism: Rattus norvegicus
Category: Metabolite Pathway / Metabolic

## Description
Cardiolipin (CL) is an important component of the inner mitochondrial membrane where it constitutes about 20% of the total lipid composition. It is essential for the optimal function of numerous enzymes that are involved in mitochondrial energy metabolism (Wikipedia). Cardiolipin biosynthesis occurs mainly in the mitochondria, but there also exists an alternative synthesis route for CDP-diacylglycerol that takes place in the endoplasmic reticulum. This second route may supplement this pathway. All membrane-localized enzymes are coloured dark green in the image. First, dihydroxyacetone phosphate (or glycerone phosphate) from glycolysis is used by the cytosolic enzyme glycerol-3-phosphate dehydrogenase [NAD(+)] to synthesize sn-glycerol 3-phosphate. Second, the mitochondrial outer membrane enzyme glycerol-3-phosphate acyltransferase esterifies an acyl-group to the sn-1 position of sn-glycerol 3-phosphate to form 1-acyl-sn-glycerol 3-phosphate (lysophosphatidic acid or LPA). Third, the enzyme 1-acyl-sn-glycerol-3-phosphate acyltransferase converts LPA into phosphatidic acid (PA or 1,2-diacyl-sn-glycerol 3-phosphate) by esterifying an acyl-group to the sn-2 position of the glycerol backbone. PA is then transferred to the inner mitochondrial membrane to continue cardiolipin synthesis. Fourth, magnesium-dependent phosphatidate cytidylyltransferase catalyzes the conversion of PA into CDP-diacylglycerol. Fifth, CDP-diacylglycerol--glycerol-3-phosphate 3-phosphatidyltransferase synthesizes phosphatidylglycerophosphate (PGP). Sixth, phosphatidylglycerophosphatase and protein-tyrosine phosphatase dephosphorylates PGP to form phosphatidylglycerol (PG). Last, cardiolipin synthase catalyzes the synthesis of cardiolipin by transferring a phosphatidyl group from a second CDP-diacylglycerol to PG. It requires a divalent metal cation cofactor.

## References
PMID 15057822, PMID 22673903, PMID 15489334, PMID 15632090